One subsystem of AGORA2 Escherichia coli NCCP15658, a genome-scale metabolic model of Escherichia coli NCCP15658, version 2.01: 5 reactions and 9 genes.

- ATP + H+ + Propionate → Propinol adenylate + Diphosphate in the cytosol. Propanoate:CoA ligase (AMP-forming) irreversible, encoded by WAI_RS0125030 or WP_000078217.1.
- Propinol adenylate + CoA ⇌ AMP + H+ + Propanoyl-CoA in the cytosol. Propinol Adenylate:Coa Ligase (AMP-Forming) Ec:6.2.1.17 Ec:6.2.1.1, encoded by WP_000078217.1 or WAI_RS0125030.
- ATP + D-glycerate → 3-Phospho-D-glycerate + ADP + H+ in the cytosol. ATP:(R)-Glycerate 3-Phosphotransferase Ec:2.7.1.31, encoded by (WP_001301934.1 or WP_000706350.1 or WAI_RS0102870) or (WAI_RS0110665 or WAI_RS0115995 or WP_001302086.1).
- Isocitrate + NADP+ ⇌ oxalatosuccinate(3-) + H+ + NADPH in the cytosol. Isocitrate:NADP+ Oxidoreductase (Decarboxylating) Ec:1.1.1.42, encoded by WAI_RS0107405.
- oxalatosuccinate(3-) + H+ → 2-Oxoglutarate + CO2 in the cytosol. Oxalosuccinate:NADP+ Oxidoreductase (Decarboxylating) Ec:1.1.1.42, encoded by WAI_RS0107405.

Subsystem: Unassigned